SRR9219910.asm1 (Gibbons-Lab/2021_microbiome_course_data): Heavy Metal Tolerance
Organism: an organism or community that the file does not name
6 reactions and 3 genes.
The model file names no subsystems; reactions are grouped by the subsystem or pathway that their identifiers have in BiGG, VMH, KEGG or MetaCyc, so a group may be only a fragment of its pathway.

- Arsenite [cytosol] + H+ [periplasm] → Arsenite [periplasm] + H+ [cytosol]. Arsenite transporter via proton antiport  periplasm, encoded by k141_84_16.
- Cadmium [cytosol] + H+ [periplasm] → Cadmium [extracellular space] + H+ [cytosol]. Cadmium  Cd2  transport out via proton antiport  cytosolexternal, encoded by k141_166_8.
- Cadmium [periplasm] + H+ [periplasm] → Cadmium [extracellular space] + H+ [cytosol]. Cadmium  Cd2  transport out via proton antiport  periplasmexternal, encoded by k141_166_8.
- Copper [cytosol] + H+ [periplasm] + Potassium [periplasm] → Copper [periplasm] + H+ [cytosol] + Potassium [cytosol]. Copper  Cu2  transport out via proton antiport  periplasm, encoded by k141_47_3.
- H+ [periplasm] + Zinc [cytosol] → H+ [cytosol] + Zinc [extracellular space]. Zinc  Zn2  transport out via proton antiport  cytosolexternal, encoded by k141_166_8.
- H+ [periplasm] + Zinc [periplasm] → H+ [cytosol] + Zinc [extracellular space]. Zinc  Zn2  transport out via proton antiport  periplasmexternal, encoded by k141_166_8.